One subsystem of 138677.3 (emmamglass/PATHGENN), a genome-scale metabolic model of Chlamydia pneumoniae J138: 5 reactions and 2 genes.
The model file names no subsystems; reactions are grouped by the subsystem or pathway that their identifiers have in BiGG, VMH, KEGG or MetaCyc, so a group may be only a fragment of its pathway.
The model names genes by KEGG entries, such as cpn:CPn1060. These are probably homologs, not this organism's own genes.

- Pyruvate + H+ + Glyceraldehyde3-phosphate -> 1-deoxy-D-xylulose5-phosphate + CO2 in the cytosol. 1-Deoxy-D-Xylulose-5-Phosphate Synthase (EC 2.2.1.7), encoded by cpn:CPn1060.
- H2O + TPP <-> Phosphate + H+ + Thiamine phosphate in the cytosol. Thiamin Diphosphate Phosphohydrolase (EC 3.6.1.15), encoded by psuu:Psuf_007680.
- Thiamine phosphate + H2O -> Thiamin + Phosphate + H+ in the cytosol. Rxnqt-4191.D (EC 3.1.3.-, 3.1.3.100, 3.1.3.2), encoded by psuu:Psuf_007680.
- 4-Amino-5-phosphomethyl-2-methylpyrimidine + ATP -> ADP + 4-Amino-2-methyl-5-diphosphomethylpyrimidine in the cytosol. ATP:4-amino-2-methyl-5-phosphomethylpyrimidine phosphotransferase (EC 2.7.4.7), no gene assigned.
- 4-Methyl-5--2-phosphoethyl-thiazole + 4-Amino-2-methyl-5-diphosphomethylpyrimidine + H+ -> PPi + Thiamine phosphate in the cytosol. Tmp-Ppase (EC 2.5.1.3), no gene assigned.

Subsystem: Thiamine metabolism